One subsystem of EMBL GEMs Nevskia ramosa DSM 11499, a genome-scale metabolic model of Nevskia ramosa DSM 11499: 8 reactions and 4 genes.
The model file names no subsystems; reactions are grouped by the subsystem or pathway that their identifiers have in BiGG, VMH, KEGG or MetaCyc, so a group may be only a fragment of its pathway.

- NAD+ + Benzyl alcohol <-> H+ + NADH + Benzaldehyde in the cytosol. Benzyl alcohol dehydrogenase (EC 1.1.1.90), encoded by WP_022974954.1.
- H2O + NAD+ + Benzaldehyde -> 2 H+ + NADH + Benzoate in the cytosol. Benzaldehyde dehydrogenase (EC 1.2.1.29), no gene assigned.
- ATP + CoA + 4 H+ + Benzoate -> AMP + Diphosphate + Benzoyl-CoA in the cytosol. Benzoate CoA ligase (EC 6.2.1.25), encoded by WP_022977932.1.
- 4 H+ + Succinyl-CoA + Benzoate <-> Succinate + Benzoyl-CoA in the cytosol. Succinyl:benzoate CoA transferase, encoded by WP_022974969.1.
- 4-Hydroxybenzoate + Succinyl-CoA <-> Succinate + 4 hydroxybenoyl CoA in the cytosol. Succinyl:4-hydroxybenzoate CoA transferase, encoded by WP_022974969.1.
- P-Cresol [periplasm] <-> P-Cresol [extracellular space]. P-cresol transport vis diffusion (extra-organism to periplasm), no gene assigned.
- H2O + NAD+ + 4-Hydroxybenzaldehyde -> 4-Hydroxybenzoate + 2 H+ + NADH in the cytosol. VNDH 2 (EC 1.2.1.64), encoded by WP_022978284.1.
- 4-Hydroxybenzoate + ATP + CoA -> AMP + Diphosphate + 4 hydroxybenoyl CoA in the cytosol. 4-hydroxybenzoate--coenzyme A ligase (EC 6.2.1.27), encoded by WP_022977932.1.

Subsystem: Aromatic Compound degradation